A KEGG organism pathway
Organism: Coccidioides immitis (Eukaryotes > Fungi > Ascomycetes > Eurotiomycetes) (part 8 of 9)
Projected from a reference pathway through KEGG orthologs, so not all of it need apply to this organism.

Further reactions:
  Estriol <=> 16alpha-Hydroxyestrone. Estriol + NADP+ <=> 16alpha-Hydroxyestrone + NADPH + H+ (R04682, EC 1.1.1.62). Catalysed by 17beta-estradiol 17-dehydrogenase / very-long-chain 3-oxoacyl-CoA reductase: CIMG_08188, CIMG04755.
  Estrone <=> Estradiol-17beta. Estradiol-17beta + NADP+ <=> Estrone + NADPH + H+ (R02353, EC 1.1.1.62). Catalysed by 17beta-estradiol 17-dehydrogenase / very-long-chain 3-oxoacyl-CoA reductase: CIMG_08188, CIMG04755.
  dTMP <=> dTDP. dTDP + H2O <=> dTMP + Orthophosphate (R02092, EC 3.6.1.5). Catalysed by Golgi apyrase: CIMG_00679.
  dTDP <=> dTTP. dTTP + H2O <=> dTDP + Orthophosphate (R02095, EC 3.6.1.5). Catalysed by Golgi apyrase: CIMG_00679.
  dTTP <=> dTMP. dTTP + H2O <=> dTMP + Diphosphate (R11323, EC 3.6.1.-). Catalysed by nucleoside triphosphate pyrophosphatase: CIMG_03133.
  Thymidine <=> dTMP. dTMP + H2O <=> Thymidine + Orthophosphate (R01569, EC 3.1.3.89). Catalysed by 5'-deoxynucleotidase: CIMG_08139.
  8-Amino-7-oxononanoate <=> 7,8-Diaminononanoate. Spermidine + 8-Amino-7-oxononanoate <=> N-(3-Aminopropyl)-4-aminobutanal + 7,8-Diaminononanoate (R13517, EC 2.6.1.127). Catalysed by bifunctional dethiobiotin synthetase / spermidine---8-amino-7-oxononanoate transaminase: CIMG_01317.
  7,8-Diaminononanoate <=> 8-Amino-7-(carboxyamino)nonanoate. 7,8-Diaminononanoate + CO2 <=> 8-Amino-7-(carboxyamino)nonanoate (R12933, EC 6.3.3.3). Catalysed by bifunctional dethiobiotin synthetase / spermidine---8-amino-7-oxononanoate transaminase: CIMG_01317.
  Biotin <=> Biotinyl-5'-AMP. ATP + Biotin <=> Diphosphate + Biotinyl-5'-AMP (R01074, EC 6.3.4.10, 6.3.4.11, 6.3.4.15, 6.3.4.9). Catalysed by biotin---protein ligase: CIMG_07858.
  Biotinyl-5'-AMP <=> Holo-[carboxylase]. Biotinyl-5'-AMP + Apo-[carboxylase] <=> AMP + Holo-[carboxylase] (R05145, EC 6.3.4.10, 6.3.4.11, 6.3.4.15, 6.3.4.9). Catalysed by biotin---protein ligase: CIMG_07858.
  (S)-Ureidoglycolate <=> Urea. (S)-Ureidoglycolate <=> Glyoxylate + Urea (R00776, EC 4.3.2.3). Catalysed by ureidoglycolate lyase: CIMG_02178.
  Urea <=> HCO3-. Urea + 2 H2O <=> HCO3- + 2 Ammonia (R13420, EC 3.5.1.5). Catalysed by urease: CIMG_04935.
  HCO3- <=> CO2. HCO3- + H+ <=> CO2 + H2O (R10092, EC 4.2.1.1). Catalysed by carbonic anhydrase: CIMG_01537, CIMG_08543; carbonic anhydrase: CIMG_05585.
  ADP-glucose <=> D-Glucose 1-phosphate. ADP-glucose + H2O <=> AMP + D-Glucose 1-phosphate (R00951, EC 3.6.1.21). Catalysed by ADP-sugar diphosphatase: CIMG_05959.
  Starch <=> alpha-D-Glucose. Starch + H2O <=> D-Glucose + Starch (R01790, EC 3.2.1.3). Catalysed by glucoamylase: CIMG_01553.
  Starch <=> Dextrin. Starch <=> Dextrin + Maltose (R02112, EC 3.2.1.1). Catalysed by alpha-amylase: CIMG_03142, CIMG_04544.
  Maltodextrin <=> Maltose. Maltodextrin + H2O <=> Maltose (R11262, EC 3.2.1.1). Catalysed by alpha-amylase: CIMG_03142, CIMG_04544.
  4a-Hydroxytetrahydrobiopterin <=> Dihydrobiopterin. 4a-Hydroxytetrahydrobiopterin <=> Dihydrobiopterin + H2O (R04734, EC 4.2.1.96). Catalysed by 4a-hydroxytetrahydrobiopterin dehydratase: CIMG_08509.
  Tetrahydrobiopterin <=> 7,8-Dihydrobiopterin. Tetrahydrobiopterin + NADP+ <=> 7,8-Dihydrobiopterin + NADPH + H+ (R11765, EC 1.5.1.3). Catalysed by dihydrofolate reductase: CIMG_00803.
  Naringenin <=> Naringenin 7-O-beta-D-glucoside. Naringenin 7-O-beta-D-glucoside + H2O <=> Naringenin + beta-D-Glucose (R13081, EC 3.2.1.21). Catalysed by beta-glucosidase: CIMG_01363, CIMG_03888, CIMG_10097.
  Tyramine <=> 4-Hydroxyphenylacetaldehyde. Tyramine + H2O + Oxygen <=> 4-Hydroxyphenylacetaldehyde + Ammonia + Hydrogen peroxide (R02382, EC 1.4.3.21). Catalysed by primary-amine oxidase: CIMG_00216, CIMG_01680, CIMG_03782, CIMG_06108, CIMG_06868.
  Very-long-chain acyl-CoA <=> Very-long-chain trans-2,3-dehydroacyl-CoA. Very-long-chain acyl-CoA + NADP+ <=> Very-long-chain trans-2,3-dehydroacyl-CoA + NADPH + H+ (R10828, EC 1.3.1.93). Catalysed by very-long-chain enoyl-CoA reductase: CIMG_01478.
  1,3-Diaminopropane <=> 3-Aminopropanal. 1,3-Diaminopropane + Oxygen + H2O <=> 3-Aminopropanal + Ammonia + Hydrogen peroxide (R03139, EC 1.4.3.21). Catalysed by primary-amine oxidase: CIMG_00216, CIMG_01680, CIMG_03782, CIMG_06108, CIMG_06868.
  (S)-4-Hydroxymandelonitrile <=> Dhurrin. Dhurrin + H2O <=> (S)-4-Hydroxymandelonitrile + beta-D-Glucose (R10035, EC 3.2.1.21). Catalysed by beta-glucosidase: CIMG_01363, CIMG_03888, CIMG_10097.
  Sphinganine <=> Sphinganine 1-phosphate. ATP + Sphinganine <=> ADP + Sphinganine 1-phosphate (R02976, EC 2.7.1.91). Catalysed by sphingosine kinase: CIMG_06936.
  Sphinganine 1-phosphate <=> Ethanolamine phosphate. Sphinganine 1-phosphate <=> Ethanolamine phosphate + Hexadecanal (R02464, EC 4.1.2.27). Catalysed by sphinganine-1-phosphate aldolase: CIMG_01453.
  Sphinganine <=> Dihydroceramide. Dihydroceramide + H2O <=> Fatty acid + Sphinganine (R06518, EC 3.5.1.23). Catalysed by dihydroceramidase: CIMG_01210, CIMG_07073, CIMG_08703; neutral ceramidase: CIMG_03981.
  Dihydroceramide <=> Phytoceramide. Dihydroceramide + 2 Ferrocytochrome b5 + Oxygen + 2 H+ <=> Phytoceramide + 2 Ferricytochrome b5 + H2O (R06526, EC 1.14.18.5). Catalysed by sphinganine C4-monooxygenase: CIMG_01209, CIMG_02985.
  Sphinganine <=> Sphinganine 1-phosphate. Sphinganine 1-phosphate + H2O <=> Sphinganine + Orthophosphate (R06520, EC 3.1.3.4, 3.1.3.-). Catalysed by dihydrosphingosine 1-phosphate phosphatase: CIMG_00252.
  Sphinganine <=> Phytosphingosine. Sphinganine + 2 Ferrocytochrome b5 + Oxygen + 2 H+ <=> Phytosphingosine + 2 Ferricytochrome b5 + H2O (R06525, EC 1.14.18.5). Catalysed by sphinganine C4-monooxygenase: CIMG_01209, CIMG_02985.
  Phytosphingosine <=> Phytoceramide. C26-CoA + Phytosphingosine <=> CoA + Phytoceramide (R06527, EC 2.3.1.297). Catalysed by very-long-chain ceramide synthase: CIMG_04183, CIMG_09385.
  Phytosphingosine <=> Phytoceramide. Phytoceramide + H2O <=> Fatty acid + Phytosphingosine (R06528, EC 3.5.1.23). Catalysed by neutral ceramidase: CIMG_03981.
  Sphingomyelin <=> Ceramide 1-phosphate. Sphingomyelin + H2O <=> Choline + Ceramide 1-phosphate (R02542, EC 3.1.4.41). Catalysed by sphingomyelin phosphodiesterase D: CIMG_06182, CIMG_09578.
  N-Acylsphingosine <=> Sphingomyelin. Sphingomyelin + H2O <=> N-Acylsphingosine + Choline phosphate (R02541, EC 3.1.4.12). Catalysed by sphingomyelin phosphodiesterase 2: CIMG_01114.
  S-(Hydroxymethyl)glutathione <=> S-Formylglutathione. S-(Hydroxymethyl)glutathione + NAD+ <=> S-Formylglutathione + NADH + H+ (R06983, EC 1.1.1.284). Catalysed by S-(hydroxymethyl)glutathione dehydrogenase / alcohol dehydrogenase: CIMG_00198.
  S-Formylglutathione <=> Formate. S-Formylglutathione + H2O <=> Formate + Glutathione (R00527, EC 3.1.2.12). Catalysed by S-formylglutathione hydrolase: CIMG_04713.
  Molybdoenzyme molybdenum cofactor <=> Thio-molybdenum cofactor. Molybdoenzyme molybdenum cofactor + L-Cysteine + Reduced acceptor + H+ <=> Thio-molybdenum cofactor + L-Alanine + H2O + Acceptor (R11583, EC 2.8.1.9). Catalysed by molybdenum cofactor sulfurtransferase: CIMG_08337.
  Dopamine <=> 3,4-Dihydroxyphenylacetaldehyde. Dopamine + H2O + Oxygen <=> 3,4-Dihydroxyphenylacetaldehyde + Ammonia + Hydrogen peroxide (R04300, EC 1.4.3.21). Catalysed by primary-amine oxidase: CIMG_00216, CIMG_01680, CIMG_03782, CIMG_06108, CIMG_06868.
  Dopamine <=> 3-Methoxytyramine. S-Adenosyl-L-methionine + Dopamine <=> S-Adenosyl-L-homocysteine + 3-Methoxytyramine (R04301, EC 2.1.1.6). Catalysed by catechol O-methyltransferase: CIMG_06092.
  Homovanillate <=> 3,4-Dihydroxyphenylacetate. S-Adenosyl-L-methionine + 3,4-Dihydroxyphenylacetate <=> S-Adenosyl-L-homocysteine + Homovanillate (R03304, EC 2.1.1.6). Catalysed by catechol O-methyltransferase: CIMG_06092.
  5-Oxoproline <=> L-Glutamate. ATP + 5-Oxoproline + 2 H2O <=> ADP + Orthophosphate + L-Glutamate (R00251, EC 3.5.2.9). Catalysed by 5-oxoprolinase (ATP-hydrolysing): CIMG_00961.
  Propanoate <=> Propanoyl-CoA. ATP + Propanoate + CoA <=> AMP + Diphosphate + Propanoyl-CoA (R00925, EC 6.2.1.1, 6.2.1.17). Catalysed by acetyl-CoA synthetase: CIMG_01510; propionyl-CoA synthetase: CIMG_00927.
  Propanoate <=> Propanoyl phosphate. ATP + Propanoate <=> ADP + Propanoyl phosphate (R01353, EC 2.7.2.1). Catalysed by acetate kinase: CIMG_03756.
  D-Tagatose 6-phosphate <=> D-Tagatose 1,6-bisphosphate. D-Tagatose 6-phosphate + ATP <=> D-Tagatose 1,6-bisphosphate + ADP (R03236, EC 2.7.1.11). Catalysed by 6-phosphofructokinase 1: CIMG_08879.
  D-Tagatose 6-phosphate <=> D-Tagatose 1,6-bisphosphate. CTP + D-Tagatose 6-phosphate <=> CDP + D-Tagatose 1,6-bisphosphate (R03237, EC 2.7.1.11). Catalysed by 6-phosphofructokinase 1: CIMG_08879.
  D-Tagatose 6-phosphate <=> D-Tagatose 1,6-bisphosphate. UTP + D-Tagatose 6-phosphate <=> UDP + D-Tagatose 1,6-bisphosphate (R03238, EC 2.7.1.11). Catalysed by 6-phosphofructokinase 1: CIMG_08879.
  D-Tagatose 6-phosphate <=> D-Tagatose 1,6-bisphosphate. ITP + D-Tagatose 6-phosphate <=> IDP + D-Tagatose 1,6-bisphosphate (R03239, EC 2.7.1.11). Catalysed by 6-phosphofructokinase 1: CIMG_08879.
  myo-Inositol 4-phosphate <=> myo-Inositol. myo-Inositol 4-phosphate + H2O <=> myo-Inositol + Orthophosphate (R01186, EC 3.1.3.25). Catalysed by myo-inositol-1(or 4)-monophosphatase: CIMG_08486.
  D-myo-Inositol 1,4,5-trisphosphate <=> 1D-myo-Inositol 1,4,5,6-tetrakisphosphate. ATP + D-myo-Inositol 1,4,5-trisphosphate <=> ADP + 1D-myo-Inositol 1,4,5,6-tetrakisphosphate (R05800, EC 2.7.1.151). Catalysed by inositol-polyphosphate multikinase: CIMG_09148.
  1D-myo-Inositol 1,4,5,6-tetrakisphosphate <=> 1D-myo-Inositol 1,3,4,5,6-pentakisphosphate. ATP + 1D-myo-Inositol 1,4,5,6-tetrakisphosphate <=> ADP + 1D-myo-Inositol 1,3,4,5,6-pentakisphosphate (R05801, EC 2.7.1.151). Catalysed by inositol-polyphosphate multikinase: CIMG_09148.
  4-Aminobutyraldehyde <=> 4-Aminobutanoate. 4-Aminobutyraldehyde + NADP+ + H2O <=> 4-Aminobutanoate + NADPH + H+ (R01986, EC 1.2.1.3). Catalysed by aldehyde dehydrogenase (NAD+): CIMG_08871, CIMG_09637, CIMG_09805.
  4-Aminobutyraldehyde <=> 4-Aminobutanoate. 4-Aminobutyraldehyde + NAD+ + H2O <=> 4-Aminobutanoate + NADH + H+ (R02549, EC 1.2.1.3). Catalysed by aldehyde dehydrogenase (NAD+): CIMG_08871, CIMG_09637, CIMG_09805.
  N-Methylputrescine <=> 1-Methylpyrrolinium. N-Methylputrescine + Oxygen + H+ <=> 1-Methylpyrrolinium + Hydrogen peroxide + Ammonia (R04027, EC 1.4.3.21). Catalysed by primary-amine oxidase: CIMG_00216, CIMG_01680, CIMG_03782, CIMG_06108, CIMG_06868.
  5-Hydroxy-L-tryptophan <=> 5-Hydroxy-N-formylkynurenine. 5-Hydroxy-L-tryptophan + Oxygen <=> 5-Hydroxy-N-formylkynurenine (R02702, EC 1.13.11.52). Catalysed by indoleamine 2,3-dioxygenase: CIMG_00126, CIMG_07803.
  L-Adrenaline <=> L-Metanephrine. S-Adenosyl-L-methionine + L-Adrenaline <=> S-Adenosyl-L-homocysteine + L-Metanephrine (R02920, EC 2.1.1.6). Catalysed by catechol O-methyltransferase: CIMG_06092.
  3,4-Dihydroxymandelaldehyde <=> 3,4-Dihydroxyphenylethyleneglycol. 3,4-Dihydroxyphenylethyleneglycol + NAD+ <=> 3,4-Dihydroxymandelaldehyde + NADH + H+ (R04880, EC 1.1.1.1). Catalysed by S-(hydroxymethyl)glutathione dehydrogenase / alcohol dehydrogenase: CIMG_00198; alcohol dehydrogenase, propanol-preferring: CIMG_03030, CIMG_06053, CIMG_07517.
  3,4-Dihydroxyphenylethyleneglycol <=> 3-Methoxy-4-hydroxyphenylethyleneglycol. S-Adenosyl-L-methionine + 3,4-Dihydroxyphenylethyleneglycol <=> S-Adenosyl-L-homocysteine + 3-Methoxy-4-hydroxyphenylethyleneglycol (R04881, EC 2.1.1.6). Catalysed by catechol O-methyltransferase: CIMG_06092.
  3,4-Dihydroxymandelate <=> 3-Methoxy-4-hydroxymandelate. S-Adenosyl-L-methionine + 3,4-Dihydroxymandelate <=> S-Adenosyl-L-homocysteine + 3-Methoxy-4-hydroxymandelate (R04887, EC 2.1.1.6). Catalysed by catechol O-methyltransferase: CIMG_06092.
  L-Noradrenaline <=> L-Normetanephrine. S-Adenosyl-L-methionine + L-Noradrenaline <=> S-Adenosyl-L-homocysteine + L-Normetanephrine (R02534, EC 2.1.1.6). Catalysed by catechol O-methyltransferase: CIMG_06092.
  L-Glutamate 5-semialdehyde <=> L-Glutamate. L-Glutamate 5-semialdehyde + NAD+ + H2O <=> L-Glutamate + NADH + H+ (R00245, EC 1.2.1.88). Catalysed by 1-pyrroline-5-carboxylate dehydrogenase: CIMG_06927.
  3'-Phosphoadenylyl sulfate <=> Adenylyl sulfate. 3'-Phosphoadenylyl sulfate + H2O <=> Adenylyl sulfate + Orthophosphate (R00508, EC 3.1.3.7). Catalysed by 3'(2'), 5'-bisphosphate nucleotidase: CIMG_01322.
  1-Alkyl-2-acylglycerol <=> 1-Alkyl-2-acylglycerophosphoethanolamine. CDP-ethanolamine + 1-Alkyl-2-acylglycerol <=> CMP + 1-Alkyl-2-acylglycerophosphoethanolamine (R06364, EC 2.7.8.1). Catalysed by ethanolaminephosphotransferase: CIMG_00474, CIMG04271.
  sn-Glycerol 3-phosphate <=> Glycerol. sn-Glycerol 3-phosphate + H2O <=> Glycerol + Orthophosphate (R00841, EC 3.1.3.21). Catalysed by glycerol-1-phosphatase: CIMG_08964.
  sn-Glycerol 3-phosphate <=> Glycerone phosphate. sn-Glycerol 3-phosphate + NAD+ <=> Glycerone phosphate + NADH + H+ (R00842, EC 1.1.1.8). Catalysed by glycerol-3-phosphate dehydrogenase (NAD+): CIMG_09984.
  sn-Glycerol 3-phosphate <=> Glycerol. ATP + Glycerol <=> ADP + sn-Glycerol 3-phosphate (R00847, EC 2.7.1.30). Catalysed by glycerol kinase: CIMG_01582, CIMG_10105.
  sn-Glycerol 3-phosphate <=> Glycerone phosphate. sn-Glycerol 3-phosphate + FAD <=> Glycerone phosphate + FADH2 (R00848, EC 1.1.5.3). Catalysed by glycerol-3-phosphate dehydrogenase: CIMG_07203.
  1-Acyl-sn-glycerol 3-phosphate <=> Acylglycerone phosphate. 1-Acyl-sn-glycerol 3-phosphate + NADP+ <=> Acylglycerone phosphate + NADPH + H+ (R02756, EC 1.1.1.101). Catalysed by 1-acylglycerone phosphate reductase: CIMG_08545.
  O-Alkylglycerone phosphate <=> 1-Alkyl-sn-glycero-3-phosphate. 1-Alkyl-sn-glycero-3-phosphate + NADP+ <=> O-Alkylglycerone phosphate + NADPH + H+ (R04360, EC 1.1.1.101). Catalysed by 1-acylglycerone phosphate reductase: CIMG_08545.
  2-Acetyl-1-alkyl-sn-glycero-3-phosphocholine <=> 1-Organyl-2-lyso-sn-glycero-3-phosphocholine. Acetyl-CoA + 1-Organyl-2-lyso-sn-glycero-3-phosphocholine <=> CoA + 2-Acetyl-1-alkyl-sn-glycero-3-phosphocholine (R03437, EC 2.3.1.67). Catalysed by lysophospholipid acyltransferase: CIMG_02658.
  1-Organyl-2-lyso-sn-glycero-3-phosphocholine <=> 1-Radyl-2-acyl-sn-glycero-3-phosphocholine. 1-Radyl-2-acyl-sn-glycero-3-phosphocholine + H2O <=> 1-Organyl-2-lyso-sn-glycero-3-phosphocholine + Carboxylate (R07387, EC 3.1.1.4). Catalysed by TAG lipase / steryl ester hydrolase / phospholipase A2 / LPA acyltransferase: CIMG_08841; cytosolic phospholipase A2: CIMG05408.
  2-Acetyl-1-alkyl-sn-glycero-3-phosphocholine <=> 1-Organyl-2-lyso-sn-glycero-3-phosphocholine. 2-Acetyl-1-alkyl-sn-glycero-3-phosphocholine + H2O <=> 1-Organyl-2-lyso-sn-glycero-3-phosphocholine + Acetate (R04452, EC 3.1.1.47). Catalysed by platelet-activating factor acetylhydrolase IB subunit alpha: CIMG_01687.
  1,2-Diacyl-sn-glycerol <=> Triacylglycerol. Phospholipid + 1,2-Diacyl-sn-glycerol <=> Lysophospholipid + Triacylglycerol (R05333, EC 2.3.1.158). Catalysed by phospholipid:diacylglycerol acyltransferase: CIMG_03952.
  1,2-Diacyl-sn-glycerol <=> Phosphatidate. CTP + 1,2-Diacyl-sn-glycerol <=> CDP + Phosphatidate (R09944, EC 2.7.1.174). Catalysed by diacylglycerol kinase (CTP): CIMG_03494.
  N-Acetyl-D-glucosamine 6-phosphate <=> D-Glucosamine 6-phosphate. N-Acetyl-D-glucosamine 6-phosphate + H2O <=> D-Glucosamine 6-phosphate + Acetate (R02059, EC 3.5.1.25). Catalysed by N-acetylglucosamine-6-phosphate deacetylase: CIMG_04414.
  cis-4-Hydroxy-D-proline <=> 1-Pyrroline-4-hydroxy-2-carboxylate. cis-4-Hydroxy-D-proline + Oxygen <=> 1-Pyrroline-4-hydroxy-2-carboxylate + Hydrogen peroxide (R04221, EC 1.4.3.3). Catalysed by D-amino-acid oxidase: CIMG_05805, CIMG_08541, CIMG_09124.
  3-(Methylthio)propanoate <=> 1,2-Dihydroxy-5-(methylthio)pent-1-en-3-one. 1,2-Dihydroxy-5-(methylthio)pent-1-en-3-one + Oxygen <=> 3-(Methylthio)propanoate + Formate + CO (R07363, EC 1.13.11.53). Catalysed by 1,2-dihydroxy-3-keto-5-methylthiopentene dioxygenase: CIMG_02680.
  1-Aminocyclopropane-1-carboxylate <=> 2-Oxobutanoate. 1-Aminocyclopropane-1-carboxylate + H2O <=> 2-Oxobutanoate + Ammonia (R00997, EC 3.5.99.7). Catalysed by 1-aminocyclopropane-1-carboxylate deaminase: CIMG_02231.
  Phytic acid <=> 1-Diphosinositol pentakisphosphate. ATP + Phytic acid <=> ADP + 1-Diphosinositol pentakisphosphate (R05799, EC 2.7.4.24). Catalysed by inositol-hexakisphosphate/diphosphoinositol-pentakisphosphate 1-kinase: CIMG_08492.
  1-Diphosinositol pentakisphosphate <=> 1D-myo-Inositol 1,5-bis(diphosphate) 2,3,4,6-tetrakisphosphate. ATP + 1-Diphosinositol pentakisphosphate <=> ADP + 1D-myo-Inositol 1,5-bis(diphosphate) 2,3,4,6-tetrakisphosphate (R10548, EC 2.7.4.21). Catalysed by inositol-hexakisphosphate 5-kinase: CIMG_09723.
  Phytic acid <=> 5-PP-InsP5. ATP + Phytic acid <=> ADP + 5-PP-InsP5 (R09087, EC 2.7.4.21). Catalysed by inositol-hexakisphosphate 5-kinase: CIMG_09723.
  5-PP-InsP5 <=> 1D-myo-Inositol 1,5-bis(diphosphate) 2,3,4,6-tetrakisphosphate. ATP + 5-PP-InsP5 <=> ADP + 1D-myo-Inositol 1,5-bis(diphosphate) 2,3,4,6-tetrakisphosphate (R08964, EC 2.7.4.24). Catalysed by inositol-hexakisphosphate/diphosphoinositol-pentakisphosphate 1-kinase: CIMG_08492.
  1-Acylglycerol <=> 1,2-Diacyl-sn-glycerol. Acyl-CoA + 1-Acylglycerol <=> CoA + 1,2-Diacyl-sn-glycerol (R03755, EC 2.3.1.22). Catalysed by 2-acylglycerol O-acyltransferase 2: CIMG_07462.
  1-Acylglycerol <=> 1,2-Diacyl-sn-glycerol. 2,3-Dehydroacyl-CoA + 1-Acylglycerol <=> CoA + 1,2-Diacyl-sn-glycerol (R03756, EC 2.3.1.22). Catalysed by 2-acylglycerol O-acyltransferase 2: CIMG_07462.
  Globotriaosylceramide <=> Globoside. H2O + Globoside <=> N-Acetyl-D-galactosamine + Globotriaosylceramide (R05963, EC 3.2.1.52). Catalysed by hexosaminidase: CIMG_01104, CIMG_04978, CIMG_11625.
  GM3 <=> GM2. GM2 + H2O <=> GM3 + N-Acetyl-D-galactosamine (R06004, EC 3.2.1.52). Catalysed by hexosaminidase: CIMG_01104, CIMG_04978, CIMG_11625.
  Phosphatidylethanolamine <=> Phosphatidate. Phosphatidylethanolamine + H2O <=> Ethanolamine + Phosphatidate (R02051, EC 3.1.4.4). Catalysed by phospholipase D1/2: CIMG_02074, CIMG_09482.
  CDP-diacylglycerol <=> Phosphatidylglycerophosphate. CDP-diacylglycerol + sn-Glycerol 3-phosphate <=> CMP + Phosphatidylglycerophosphate (R01801, EC 2.7.8.5). Catalysed by CDP-diacylglycerol---glycerol-3-phosphate 3-phosphatidyltransferase: CIMG_06008.
  Phosphatidylglycerophosphate <=> Phosphatidylglycerol. Phosphatidylglycerophosphate + H2O <=> Phosphatidylglycerol + Orthophosphate (R02029, EC 3.1.3.27). Catalysed by phosphatidylglycerophosphatase: CIMG_09070.
  CDP-diacylglycerol + Phosphatidylglycerol <=> Cardiolipin. Phosphatidylglycerol + CDP-diacylglycerol <=> Cardiolipin + CMP (R02030, EC 2.7.8.41). Catalysed by cardiolipin synthase (CMP-forming): CIMG_02675.
  D-Glucose 6-phosphate <=> D-Glucose. ATP + D-Glucose <=> ADP + D-Glucose 6-phosphate (R00299, EC 2.7.1.1). Catalysed by hexokinase: CIMG_00997, CIMG_04401, CIMG_05829.
  D-Glucose 6-phosphate <=> D-Fructose 6-phosphate (R00771, EC 5.3.1.9). Catalysed by glucose-6-phosphate isomerase: CIMG_07844.
  D-Glucose 6-phosphate <=> 1D-myo-Inositol 3-phosphate (R07324, EC 5.5.1.4). Catalysed by myo-inositol-1-phosphate synthase: CIMG_00185.
  D-Ornithine <=> 5-Amino-2-oxopentanoic acid. D-Ornithine + H2O + Oxygen <=> 5-Amino-2-oxopentanoic acid + Ammonia + Hydrogen peroxide (R02457, EC 1.4.3.3). Catalysed by D-amino-acid oxidase: CIMG_05805, CIMG_08541, CIMG_09124.
  D-Ornithine <=> D-Arginine. D-Arginine + H2O <=> D-Ornithine + Urea (R02458, EC 3.5.3.10). Catalysed by guanidinobutyrase / D-arginase: CIMG_00177, CIMG_00787.
  Lactosylceramide sulfate <=> Gangliotriaosylceramide-II3 sulfate. Gangliotriaosylceramide-II3 sulfate + H2O <=> Lactosylceramide sulfate + N-Acetyl-D-galactosamine (R12963, EC 3.2.1.52). Catalysed by hexosaminidase: CIMG_01104, CIMG_04978, CIMG_11625.
  Glutathione <=> Cys-Gly. Glutathione + H2O <=> Cys-Gly + L-Glutamate (R00494, EC 3.4.19.13). Catalysed by gamma-glutamyltranspeptidase / glutathione hydrolase: CIMG_01983, CIMG_05765.
  Cys-Gly <=> Glycine + L-Cysteine. Cys-Gly + H2O <=> L-Cysteine + Glycine (R00899, EC 3.4.13.-). Catalysed by Cys-Gly metallodipeptidase DUG1: CIMG_02104.
  Glutathione <=> (5-L-Glutamyl)-L-amino acid. Glutathione + L-Amino acid <=> Cys-Gly + (5-L-Glutamyl)-L-amino acid (R01262, EC 2.3.2.2). Catalysed by gamma-glutamyltranspeptidase / glutathione hydrolase: CIMG_01983, CIMG_05765.
  Glutathione <=> R-S-Glutathione. RX + Glutathione <=> Halide + R-S-Glutathione (R03522, EC 2.5.1.18). Catalysed by glutathione S-transferase: CIMG_00124, CIMG_00771, CIMG_00861, CIMG_01614, CIMG_02455, CIMG_03767, CIMG02998 (CIMG_11036).
  R-S-Glutathione <=> R-S-Cysteinylglycine. R-S-Glutathione + H2O <=> R-S-Cysteinylglycine + L-Glutamate (R03916, EC 2.3.2.2). Catalysed by gamma-glutamyltranspeptidase / glutathione hydrolase: CIMG_01983, CIMG_05765.
  R-S-Cysteinylglycine <=> S-Substituted L-cysteine. R-S-Cysteinylglycine + H2O <=> S-Substituted L-cysteine + Glycine (R04951, EC 3.4.13.-). Catalysed by Cys-Gly metallodipeptidase DUG1: CIMG_02104.
  Glutathione disulfide <=> Glutathione. 2 Glutathione + NADP+ <=> Glutathione disulfide + NADPH + H+ (R00115, EC 1.8.1.7). Catalysed by glutathione reductase (NADPH): CIMG_03087.
  Glutathione <=> 5-Oxoproline + Cys-Gly. Glutathione <=> Cys-Gly + 5-Oxoproline (R11861, EC 4.3.2.7). Catalysed by glutathione-specific gamma-glutamylcyclotransferase: CIMG_07654.
  Glutathione disulfide <=> Glutathione. 2 Glutathione + ROOH <=> Glutathione disulfide + H2O + ROH (R12578, EC 1.11.1.27). Catalysed by glutaredoxin/glutathione-dependent peroxiredoxin: CIMG_08865.
  Dolichyl diphosphate <=> Dolichyl phosphate. Dolichyl diphosphate + H2O <=> Dolichyl phosphate + Orthophosphate (R01004, EC 3.6.1.43). Catalysed by dolichyldiphosphatase: CIMG_10183.
  Nitroalkane <=> Nitrite. Ethylnitronate + Oxygen + Reduced FMN <=> Acetaldehyde + Nitrite + FMN + H2O (R00025, EC 1.13.12.16). Catalysed by nitronate monooxygenase: CIMG_07488.
  P1,P3-Bis(5'-adenosyl) triphosphate <=> ADP. P1,P3-Bis(5'-adenosyl) triphosphate + H2O <=> ADP + AMP (R00187, EC 3.6.1.29). Catalysed by bis(5'-adenosyl)-triphosphatase: CIMG08138 (CIMG_13261).
  4-Hydroxy-2-oxoglutarate <=> Glyoxylate. 4-Hydroxy-2-oxoglutarate <=> Pyruvate + Glyoxylate (R00470, EC 4.1.3.16). Catalysed by 4-hydroxy-2-oxoglutarate aldolase: CIMG_00151, CIMG_06885.
  L-Asparagine <=> L-Aspartate. L-Asparagine + H2O <=> L-Aspartate + Ammonia (R00485, EC 3.5.1.1). Catalysed by L-asparaginase: CIMG_01175.
  Formamide <=> Ammonia. Formamide + H2O <=> Formate + Ammonia (R00524, EC 3.5.1.49). Catalysed by formamidase: CIMG_05578.
  Nitrile <=> Ammonia. Nitrile + 2 H2O <=> Carboxylate + Ammonia (R00540, EC 3.5.5.1). Catalysed by nitrilase: CIMG_10233.
  L-Asparagine <=> L-Aspartate. ATP + L-Aspartate + L-Glutamine + H2O <=> AMP + Diphosphate + L-Asparagine + L-Glutamate (R00578, EC 6.3.5.4). Catalysed by asparagine synthase (glutamine-hydrolysing): CIMG_04121.
  ITP <=> IDP. ITP + H2O <=> IDP + Orthophosphate (R00719, EC 3.6.1.5). Catalysed by Golgi apyrase: CIMG_00679.
  IDP <=> IMP. IDP + H2O <=> IMP + Orthophosphate (R00961, EC 3.6.1.5). Catalysed by Golgi apyrase: CIMG_00679.
  ITP <=> IMP. ITP + H2O <=> IMP + Diphosphate (R00720, EC 3.6.1.66). Catalysed by XTP/dITP diphosphohydrolase: CIMG_06362.
  ITP <=> IDP. ATP + IDP <=> ADP + ITP (R00722, EC 2.7.4.6). Catalysed by nucleoside-diphosphate kinase: CIMG_06562.
  Ethanol <=> Acetaldehyde. Ethanol + NADP+ <=> Acetaldehyde + NADPH + H+ (R00746, EC 1.1.1.2). Catalysed by alcohol dehydrogenase (NADP+): CIMG_07810, CIMG_10264.
  Ethanol <=> Acetaldehyde. Ethanol + NAD+ <=> Acetaldehyde + NADH + H+ (R00754, EC 1.1.1.1). Catalysed by S-(hydroxymethyl)glutathione dehydrogenase / alcohol dehydrogenase: CIMG_00198; alcohol dehydrogenase, propanol-preferring: CIMG_03030, CIMG_06053, CIMG_07517.
  2-(alpha-Hydroxyethyl)thiamine diphosphate <=> Acetaldehyde. Acetaldehyde + Thiamin diphosphate <=> 2-(alpha-Hydroxyethyl)thiamine diphosphate (R00755, EC 4.1.1.1). Catalysed by pyruvate decarboxylase: CIMG_03414, CIMG_03789.
  D-Sorbitol <=> D-Fructose. D-Sorbitol + NAD+ <=> D-Fructose + NADH + H+ (R00875, EC 1.1.1.14). Catalysed by L-iditol 2-dehydrogenase: CIMG_03192.
  Dolichyl phosphate D-mannose <=> GDP-mannose + Dolichyl phosphate. GDP-mannose + Dolichyl phosphate <=> GDP + Dolichyl phosphate D-mannose (R01009, EC 2.4.1.83). Catalysed by dolichol-phosphate mannosyltransferase: CIMG_03595; dolichol phosphate-mannose biosynthesis regulatory protein: CIMG_11392; dolichol-phosphate mannosyltransferase subunit 3: CIMG_08554.
  D-Ribose <=> D-Ribose 5-phosphate. ATP + D-Ribose <=> ADP + D-Ribose 5-phosphate (R01051, EC 2.7.1.15). Catalysed by ribokinase: CIMG_06461.
  ADP-ribose <=> D-Ribose 5-phosphate. ADP-ribose + H2O <=> AMP + D-Ribose 5-phosphate (R01054, EC 3.6.1.13, 3.6.1.-). Catalysed by ADP-ribose diphosphatase: CIMG_05958.
  Nicotinamide-beta-riboside <=> Nicotinamide. Nicotinamide-beta-riboside + H2O <=> Nicotinamide + D-Ribose (R01273, EC 3.2.2.3). Catalysed by uridine nucleosidase: CIMG_03920.
  2-Oxosuccinamate <=> Oxaloacetate. 2-Oxosuccinamate + H2O <=> Oxaloacetate + Ammonia (R00348, EC 3.5.1.3). Catalysed by omega-amidase: CIMG01655.
  Acyl-[acyl-carrier protein] <=> trans-2,3-Dehydroacyl-[acyl-carrier protein]. Acyl-[acyl-carrier protein] + NADP+ <=> trans-2,3-Dehydroacyl-[acyl-carrier protein] + NADPH + H+ (R01404, EC 1.3.1.-). Catalysed by fatty acid synthase subunit beta, fungi type: CIMG_08479, CIMG_08565; mitochondrial enoyl-[acyl-carrier protein] reductase / trans-2-enoyl-CoA reductase: CIMG_08466.
  D-Arabinono-1,4-lactone <=> Dehydro-D-arabinono-1,4-lactone. D-Arabinono-1,4-lactone + Oxygen <=> Dehydro-D-arabinono-1,4-lactone + Hydrogen peroxide (R02715, EC 1.1.3.37). Catalysed by D-arabinono-1,4-lactone oxidase: CIMG_03293.
  D-Xylose <=> Xylitol. Xylitol + NADP+ <=> D-Xylose + NADPH + H+ (R01431, EC 1.1.1.307, 1.1.1.431). Catalysed by D-xylose reductase: CIMG_04915.
  D-Xylose <=> Xylitol. Xylitol + NAD+ <=> D-Xylose + NADH + H+ (R09477, EC 1.1.1.307, 1.1.1.430). Catalysed by D-xylose reductase: CIMG_04915.
  Deoxycytidine <=> dCMP. dCMP + H2O <=> Deoxycytidine + Orthophosphate (R01664, EC 3.1.3.89). Catalysed by 5'-deoxynucleotidase: CIMG_08139.
  Butanoic acid <=> Butanoyl-CoA. ATP + Butanoic acid + CoA <=> AMP + Diphosphate + Butanoyl-CoA (R01176, EC 6.2.1.2). Catalysed by medium-chain acyl-CoA synthetase: CIMG_01663.
  Pyridoxal <=> Pyridoxine. Pyridoxine + NADP+ <=> Pyridoxal + NADPH + H+ (R01708, EC 1.1.1.65). Catalysed by pyridoxine 4-dehydrogenase: CIMG_04684.
  Pyridoxal <=> Pyridoxamine. Pyridoxamine + H2O + Oxygen <=> Pyridoxal + Ammonia + Hydrogen peroxide (R01710, EC 1.4.3.5). Catalysed by pyridoxamine 5'-phosphate oxidase: CIMG_00683, CIMG_00702.
  Pyridoxal <=> Pyridoxine. Pyridoxine + Oxygen <=> Pyridoxal + Hydrogen peroxide (R01711, EC 1.4.3.5). Catalysed by pyridoxamine 5'-phosphate oxidase: CIMG_00683, CIMG_00702.
  (R)-S-Lactoylglutathione <=> (R)-Lactate. (R)-S-Lactoylglutathione + H2O <=> Glutathione + (R)-Lactate (R01736, EC 3.1.2.6). Catalysed by hydroxyacylglutathione hydrolase: CIMG_09281.
  O-Acetyl-L-homoserine <=> L-Homoserine. Acetyl-CoA + L-Homoserine <=> CoA + O-Acetyl-L-homoserine (R01776, EC 2.3.1.31). Catalysed by homoserine O-acetyltransferase/O-succinyltransferase: CIMG_06070.
  ADP-ribose <=> alpha-D-Ribose 1-phosphate. ADP-ribose + H2O <=> alpha-D-Ribose 1-phosphate + AMP (R01885, EC 3.6.1.21). Catalysed by ADP-sugar diphosphatase: CIMG_05959.
  D-Glucosamine <=> D-Glucosamine 6-phosphate. ATP + D-Glucosamine <=> ADP + D-Glucosamine 6-phosphate (R01961, EC 2.7.1.1). Catalysed by hexokinase: CIMG_00997, CIMG_04401, CIMG_05829.
  O-Acetyl-L-homoserine <=> L-Homocysteine. O-Acetyl-L-homoserine + Thiosulfate + Thioredoxin + H+ <=> L-Homocysteine + Sulfite + Thioredoxin disulfide + Acetate (R02026). Catalysed by cystathionine gamma-synthase: CIMG_02107, CIMG_03169.
  Imidazole-4-acetaldehyde <=> Imidazole-4-acetate. Imidazole-4-acetaldehyde + NAD+ + H2O <=> Imidazole-4-acetate + NADH + H+ (R04065, EC 1.2.1.3). Catalysed by aldehyde dehydrogenase (NAD+): CIMG_08871, CIMG_09637, CIMG_09805.
  D-Mannitol 1-phosphate <=> D-Fructose 6-phosphate. D-Mannitol 1-phosphate + NAD+ <=> D-Fructose 6-phosphate + NADH + H+ (R00758, EC 1.1.1.17). Catalysed by mannitol-1-phosphate 5-dehydrogenase: CIMG_07907.
  5alpha-Pregnane-3,20-dione <=> Progesterone. 5alpha-Pregnane-3,20-dione + NADP+ <=> Progesterone + NADPH + H+ (R02208, EC 1.3.1.22). Catalysed by 3-oxo-5-alpha-steroid 4-dehydrogenase 3 / polyprenol reductase: CIMG_03924.
  Arachidonate <=> Phosphatidylcholine. Phosphatidylcholine + H2O <=> 1-Acyl-sn-glycero-3-phosphocholine + Arachidonate (R01317, EC 3.1.1.4). Catalysed by TAG lipase / steryl ester hydrolase / phospholipase A2 / LPA acyltransferase: CIMG_08841; cytosolic phospholipase A2: CIMG05408.
  Nicotinamide-beta-riboside <=> Nicotinamide. Nicotinamide-beta-riboside + Orthophosphate <=> Nicotinamide + alpha-D-Ribose 1-phosphate (R02294, EC 2.4.2.1). Catalysed by purine-nucleoside phosphorylase: CIMG_02566.
  Nicotinamide-beta-riboside <=> Nicotinamide D-ribonucleotide. Nicotinamide D-ribonucleotide + H2O <=> Nicotinamide-beta-riboside + Orthophosphate (R02323, EC 3.1.3.-). Catalysed by IMP and pyridine-specific 5'-nucleotidase: CIMG_08882; pyrimidine and pyridine-specific 5'-nucleotidase: CIMG_05027.
  Nicotinamide D-ribonucleotide <=> NAD+. NAD+ + H2O <=> AMP + Nicotinamide D-ribonucleotide (R00103, EC 3.6.1.22). Catalysed by NAD+ diphosphatase: CIMG_06522.

The pathway described above: Metabolic pathways - Coccidioides immitis
KEGG pathway cim01100
